Pathway: Carbon fixation in photosynthetic organisms - Sphingomonas sp. J315
KEGG pathway spjn00710
Organism: Sphingomonas sp. J315 (Prokaryotes > Bacteria > Alphaproteobacteria > Sphingomonas)
The steps and any description are KEGG's general ones. This genome's genes are matched to them by orthology.
Only part of this genome's gene assignments is listed here.
Class: Metabolism > Energy metabolism

Reactions
- Pyruvate => Phosphoenolpyruvate. ATP + Pyruvate + Orthophosphate <=> AMP + Phosphoenolpyruvate + Diphosphate (R00206, EC 2.7.9.1). Catalysed by pyruvate, orthophosphate dikinase: ppdK (LRS08_03145).
- Oxaloacetate => Phosphoenolpyruvate. ATP + Oxaloacetate <=> ADP + Phosphoenolpyruvate + CO2 (R00341, EC 4.1.1.49). Catalysed by phosphoenolpyruvate carboxykinase (ATP): LRS08_13785.
